SRR9275439.asm1 (Gibbons-Lab/2021_microbiome_course_data), a genome-scale metabolic model of an organism or community that the file does not name: subsystems with one or two reactions
The model file names no subsystems; reactions are grouped by the subsystem or pathway that their identifiers have in BiGG, VMH, KEGG or MetaCyc, so a group may be only a fragment of its pathway.

1. 1,3-propanediol dehydrogenase
   H+ + L-Lactaldehyde + Nicotinamide adenine dinucleotide phosphate - reduced <=> 1,3-Propanediol + Nicotinamide adenine dinucleotide phosphate  (cytosol)
   Genes: k141_12_112
Subsystem: Alternate Carbon

1. 2-dehydropantoate formaldehyde-lyase (3-methyl-2-oxobutanoate-forming), EC 2.1.2.11, 4.1.2.12
   2-Dehydropantoate <=> 3-Methyl-2-oxobutanoate + Formaldehyde  (cytosol)
   Genes: k141_16_174
2. Pantoate---beta-alanine ligase, EC 6.3.2.1
   Beta-Alanine + ATP + (R)-Pantoate => AMP + H+ + (R)-Pantothenate + Diphosphate  (cytosol)
   Genes: k141_135_148
Subsystem: Pantothenate and CoA biosynthesis

1. 2 succinyl 6 hydroxy 2 4 cyclohexadiene 1 carboxylate synthase, EC 2.2.1.9, 2.5.1.64, 4.1.1.71, 4.1.3.-, 4.2.99.20
   2-Oxoglutarate + H+ + Isochorismate <=> 2-Succinyl-6-hydroxy-2,4-cyclohexadiene-1-carboxylate + CO2 + Pyruvate  (cytosol)
   Genes: k141_32_58
2. R05611
   All-trans-Heptaprenyl diphosphate + Isopentenyl diphosphate => All-trans-Octaprenyl diphosphate + Diphosphate  (cytosol)
   Genes: k141_113_68
Subsystem: Ubiquinone and other terpenoid-quinone biosynthesis

1. 3-oxoadipyl-CoA thiolase, EC 2.3.1.16, 2.3.1.174
   Coenzyme A + 3-Oxoadipyl-CoA => Acetyl-CoA + Succinyl-CoA  (cytosol)
2. 4 carboxymuconolactone decarboxylase, EC 4.1.1.44
   4-Carboxymuconolactone + H+ => 5-Oxo-4,5-dihydrofuran-2-acetate + CO2  (cytosol)
   Genes: k141_35_135
Subsystem: Benzoate degradation

1. 4 hydroxy benzyl alcohol dehydrogenase
   4-Hydroxy-benzyl alcohol + Nicotinamide adenine dinucleotide <=> 4-Hydroxybenzaldehyde + H+ + Nicotinamide adenine dinucleotide - reduced  (cytosol)
Subsystem: Cofactor and Prosthetic Group Biosynthesis, Thiamine Metabolism

1. Acetoacetyl CoA reductase, EC 1.1.1.36
   Acetoacetyl-CoA + H+ + Nicotinamide adenine dinucleotide phosphate - reduced <=> (R)-3-Hydroxybutyryl-CoA + Nicotinamide adenine dinucleotide phosphate  (cytosol)
   Genes: k141_13_80
Subsystem: PHB byosynthesis

1. Acetoin dehydrogenase
   R Acetoin + Coenzyme A + Nicotinamide adenine dinucleotide => Acetaldehyde + Acetyl-CoA + H+ + Nicotinamide adenine dinucleotide - reduced  (cytosol)
   Genes: k141_10_50 and k141_87_30
Subsystem: Alternate Carbon, Butanediol Metabolism

1. 2 aminoethylphosphonate pyruvate transaminase, EC 2.6.1.37
   2-Aminoethylphosphonate + Pyruvate => Phosphonoacetaldehyde + L-Alanine + H+  (cytosol)
   Genes: k141_58_6
2. Phosphonoacetaldehyde hydrolase, EC 3.11.1.1
   Phosphonoacetaldehyde + H2O => Acetaldehyde + Phosphate  (cytosol)
   Genes: k141_110_12
Subsystem: aminophosphonate metabolism

1. 4 amino 5 hydroxymethyl 2 methylpyrimidine synthetase
   5-amino-1-(5-phospho-D-ribosyl)imidazole + H2O => 4-Amino-5-hydroxymethyl-2-methylpyrimidine + Glycolaldehyde + 0.5 O2 + Phosphate  (cytosol)
   Genes: k141_16_123
2. Biotin synthase, EC 2.8.1.6
   Dethiobiotin + 2 Sulfur => Biotin + Hydrogen sulfide  (cytosol)
   Genes: k141_35_83
Subsystem: Coenzymes and prosthetic groups

1. O-aceytlhomoserine thiol lyase
   O Acetyl L homoserine + Hydrogen sulfide => Acetate + L-Homocysteine + H+  (cytosol)
   Genes: k141_40_38
Subsystem: Amino acid metabolism: Cysteine and Methionine metabolism

1. Phosphoribosylaminoimidazole carboxylase  ATP dependent
   5-amino-1-(5-phospho-D-ribosyl)imidazole + ATP + CO2 + H2O => 5-amino-1-(5-phospho-D-ribosyl)imidazole-4-carboxylate + ADP + 2 H+ + Phosphate  (cytosol)
   Genes: k141_76_116
2. Phosphoribosylamine---glycine ligase, EC 6.3.4.13
   ATP + Glycine + 5-Phospho-beta-D-ribosylamine <=> ADP + N1-(5-Phospho-D-ribosyl)glycinamide + H+ + Phosphate  (cytosol)
   Genes: k141_113_77
Subsystem: Purine metabolism (De novo)

1. Phosphoribosylaminoimidazole carboxylase, EC 4.1.1.21
   5-amino-1-(5-phospho-D-ribosyl)imidazole + CO2 <=> 5-amino-1-(5-phospho-D-ribosyl)imidazole-4-carboxylate + H+  (cytosol)
   Genes: k141_76_116 or (k141_16_180 and k141_76_116)
Subsystem: IMP Biosynthesis

1. Alcohol dehydrogenase  glycerol  NADP, EC 1.1.1.2, 1.1.1.21, 1.1.1.372, 1.1.1.72
   D-Glyceraldehyde + H+ + Nicotinamide adenine dinucleotide phosphate - reduced <=> Glycerol + Nicotinamide adenine dinucleotide phosphate  (cytosol)
   Genes: k141_35_146 or k141_66_29
Subsystem: Glycerolipid metabolism

1. Alcohol dehydrogenase Propanal, EC 1.1.1.1, 1.1.1.2, 1.1.1.202, 1.1.1.21, 1.1.1.51
   H+ + Nicotinamide adenine dinucleotide - reduced + Propanal <=> Nicotinamide adenine dinucleotide + 1-Propanol  (cytosol)
   Genes: k141_66_29
Subsystem: 1 2 Propanediol Catabolism

1. Nalpha-(beta-alanyl)-L-histidine hydrolase IR
   L-Carnosine + H2O => Beta-Alanine + L-Histidine  (cytosol)
   Genes: k141_13_35 or k141_21_45
2. B alanine pyruvate aminotransferase, EC 2.6.1.18
   Beta-Alanine + Pyruvate <=> L-Alanine + Malonate semialdehyde  (cytosol)
   Genes: k141_35_83
Subsystem: beta-Alanine metabolism

1. Aspartate 4-decarboxylase, EC 4.1.1.12
   L-Aspartate + H+ => L-Alanine + CO2  (cytosol)
   Genes: k141_16_210
Subsystem: Alanine, aspartate and glutamate metabolism

1. Beta glucosidase  periplasmic
   Cellobiose + H2O => 2 D-Glucose  (periplasm)
   Genes: k141_101_133
Subsystem: Cell Envelope Biosynthesis, Cellulose Metabolism

1. Beta ureidopropionase
   3-Ureidoisobutyrate + H2O + 2 H+ => L-3-Amino-isobutanoate + CO2 + Ammonium  (cytosol)
Subsystem: Alternate Carbon and Nitrogen source, Nucleotide Metabolism

1. Catalase, EC 1.11.1.21, 1.11.1.6
   2 Hydrogen peroxide => 2 H2O + O2  (cytosol)
   Genes: k141_110_170
2. Superoxide dismutase, EC 1.15.1.1
   2 H+ + 2 Superoxide anion => Hydrogen peroxide + O2  (cytosol)
   Genes: k141_16_128
Subsystem: ROS Detoxification

1. Choline dehydrogenase  FAD dependent, EC 1.1.99.1
   Choline + Flavin adenine dinucleotide oxidized => Betaine aldehyde + Flavin adenine dinucleotide reduced  (cytosol)
   Genes: k141_66_29
Subsystem: Other function

1. D Amino acid dehydrogenase  D met
   Flavin adenine dinucleotide oxidized + H2O + D-Methionine => 2-keto-4-methylthiobutyrate + Flavin adenine dinucleotide reduced + Ammonium  (cytosol)
Subsystem: Alternate Carbon and Nitrogen source, D Amino acids Metabolism

1. DABA aminotransferase
   L-2,4-Diaminobutanoate + 2-Oxoglutarate + H+ <=> L-Aspartate 4-semialdehyde + L-Glutamate  (cytosol)
Subsystem: Alternate Carbon and Nitrogen source, Ectoine Metabolism

1. Dihydoorotic acid dehydrogenase, EC 1.3.1.14
   Nicotinamide adenine dinucleotide - reduced + Orotate + H+ => (S)-Dihydroorotate + Nicotinamide adenine dinucleotide  (cytosol)
   Genes: k141_51_53
Subsystem: Pyrimidine Biosynthesis

1. 2 5 diketo D gluconate reductase
   2,5-diketo-D-gluconate + H+ + Nicotinamide adenine dinucleotide phosphate - reduced => 2-Dehydro-D-gluconate + Nicotinamide adenine dinucleotide phosphate  (cytosol)
   Genes: k141_35_146
2. Ketoglutarate semialdehyde dehydrogenase
   2 5 Dioxopentanoate + H2O + Nicotinamide adenine dinucleotide phosphate <=> 2-Oxoglutarate + 2 H+ + Nicotinamide adenine dinucleotide phosphate - reduced  (cytosol)
Subsystem: Alternate Carbon, Ascorbate and Aldarate Metabolism

1. Enolase-phosphatase E1, EC 3.1.3.77
   2,3-diketo-5-methylthio-1-phosphopentane + H2O => 1,2-Dihydroxy-5-(methylthio)pent-1-en-3-one + Phosphate  (cytosol)
Subsystem: Methionine Salvage

1. Formate dehydrogenase, EC 1.2.1.2
   Formate + Nicotinamide adenine dinucleotide => CO2 + Nicotinamide adenine dinucleotide - reduced  (cytosol)
   Genes: k141_32_101 or k141_62_162
Subsystem: Methane metabolism

1. FMN dependent monooxygenase  taurine
   Flavin mononucleotide reduced C17H21N4O9P + O2 + Taurine => Aminoacetaldehyde C2H5NO + FMN C17H19N4O9P + H2O + H+ + Sulfite  (cytosol)
Subsystem: Phosphate and sulfur

1. Ferredoxin---NADP+ reductase, EC 1.18.1.2
   2 Reduced ferredoxin + H+ + Nicotinamide adenine dinucleotide phosphate <=> 2 Oxidized ferredoxin + Nicotinamide adenine dinucleotide phosphate - reduced  (cytosol)
   Genes: k141_12_93
2. Mehler reaction, EC 1.6.3.2
   H+ + Nicotinamide adenine dinucleotide phosphate - reduced + 0.5 O2 => H2O + Nicotinamide adenine dinucleotide phosphate  (cytosol)
   Genes: k141_60_84
Subsystem: Photosynthesis

1. Farnesyltranstransferase, EC 2.5.1.29
   Farnesyl diphosphate + Isopentenyl diphosphate => Geranylgeranyl diphosphate + Diphosphate  (cytosol)
   Genes: k141_110_80 or k141_113_68 or k141_66_76
Subsystem: Cholesterol metabolism

1. GCDH
   Glutaryl-CoA mitochondria <=> Crotonoyl-CoA + CO2 + H+  (cytosol)
Subsystem: Lysine degradation

1. Glucan hydrolysis by beta-1,4- and beta-1,3 glucosidase
   Beta-1,3/1,4-glucan (Barley, n=4, Glc beta1->3,4 Glc) + 3 H2O => 4 D-Glucose  (cytosol)
   Genes: k141_113_14 or k141_32_71
2. Glucan hydrolysis by beta-1,4- and beta-1,3 glucosidase
   Beta-1,3/1,4-glucan (Barley, n=6, Glc beta1->3,4 Glc) + 5 H2O => 6 D-Glucose  (cytosol)
   Genes: k141_113_14 or k141_32_71
Subsystem: Glucan Metabolism

1. Gylcine dehydrogenase (deamidating)
   Glyoxylate + H+ + Nicotinamide adenine dinucleotide - reduced + Ammonium => Glycine + H2O + Nicotinamide adenine dinucleotide  (cytosol)
   Genes: k141_39_14
Subsystem: Photorespiration/Glyoxylate Degredation

1. Glyoxalase I; Ni-dependent, EC 4.4.1.5
   (R)-S-Lactoylglutathione <=> Reduced glutathione + Methylglyoxal  (cytosol)
   Genes: k141_39_40
Subsystem: Calvin cycle/Pentose phosphate pathway

1. Glutathione peridoxase, EC 1.11.1.9
   2 Reduced glutathione + Hydrogen peroxide => Oxidized glutathione + 2 H2O  (cytosol)
   Genes: k141_108_14 or k141_31_47
Subsystem: Glutathione metabolism

1. Bidirectional [NiFe] Hydrogenase, EC 1.12.1.3, 1.12.1.5
   H+ + Nicotinamide adenine dinucleotide phosphate - reduced <=> Hydrogen + Nicotinamide adenine dinucleotide phosphate  (cytosol)
   Genes: k141_32_101 and k141_32_99
Subsystem: Hydrogen production

1. Hydroxylamine reductase, EC 1.7.1.10, 1.7.99.1
   2 H+ + Hydroxylamine + Nicotinamide adenine dinucleotide - reduced <=> H2O + Nicotinamide adenine dinucleotide + Ammonium  (cytosol)
   Genes: k141_16_163
2. NTRARz
   Nitrate + Reduced thioredoxin => H2O + Nitrite + Oxidized thioredoxin  (cytosol)
   Genes: k141_31_47
Subsystem: Nitrite metabolism

1. Trans-hexaprenyltranstransferase, EC 2.5.1.-
   All trans Hexaprenyl diphosphate + Isopentenyl diphosphate => All-trans-Heptaprenyl diphosphate + Diphosphate  (cytosol)
   Genes: k141_113_68
Subsystem: Teichoic acid biosynthesis

1. 2-hydroxyhepta-2,4-diene-1,7-dioate isomerase
   2-Hydroxyhepta-2-4-dienedioate <=> 2-Oxohept-3-ene-1,7-dioate  (cytosol)
   Genes: k141_71_12
2. 2-oxo-hept-3-ene-1,7-dioate hydratase, EC 4.2.1.-
   2-Oxohept-3-ene-1,7-dioate + H2O => 2,4-Dihydroxyhept-2-enedioate  (cytosol)
Subsystem: Tyrosine metabolism

1. 3-Mercaptopyruvate:Cyanide Sulfurtransferase
   Mercaptopyruvate + Sulfite => Pyruvate + Thiosulfate  (cytosol)
Subsystem: Sulfite metabolism

1. 4-hydroxy-2-oxopentanoate aldolase(p-xylene), EC 4.1.2.n4, 4.1.3.39, 4.1.3.43
   4-Hydroxy-2-oxohexanoic acid => Propanal + Pyruvate  (cytosol)
Subsystem: Aromatic Compounds Degradation, Toluene Pathway

1. Isocitrate dehydrogenase (NAD), EC 1.1.1.286, 1.1.1.41
   Isocitrate + Nicotinamide adenine dinucleotide <=> 2-Oxoglutarate + CO2 + Nicotinamide adenine dinucleotide - reduced  (cytosol)
   Genes: k141_110_66
Subsystem: Citrate cycle (TCA cycle)

1. B-ketoacyl synthetase (palmitate, n-C16:0), EC 2.3.1.41, 2.3.1.85
   Acetyl-CoA + 20 H+ + 7 Malonyl CoA + 14 Nicotinamide adenine dinucleotide phosphate - reduced => 7 CO2 + 8 Coenzyme A + 6 H2O + Hexadecanoate (n-C16:0) + 14 Nicotinamide adenine dinucleotide phosphate  (cytosol)
   Genes: (k141_101_348 and k141_71_59) or (k141_101_348 and k141_63_27 and k141_66_25) or (k141_101_348 and k141_135_252 and k141_63_27 and k141_66_25 and k141_71_59)
Subsystem: Fatty acid elongation

1. Potassium transport out via proton antiport
   H+ [extracellular space] + Potassium [cytosol] => H+ [cytosol] + Potassium [extracellular space]
   Genes: k141_60_152
2. Cation Diffusion Facilitator (Cdf) Tcdb:2.A.4.2.3
   Zinc [extracellular space] => Zinc [cytosol]
   Genes: k141_101_290 or k141_30_131 or k141_4_27
Subsystem: Channel-type facilitator

1. R00457
   2-Oxoglutarate + L-Lysine <=> L 2 Aminoadipate 6 semialdehyde + L-Glutamate  (cytosol)
Subsystem: L-alpha-aminoadipic acid (L-AAA) biosynthesis

1. Laminaribiase
   H2O + Laminaribiose => 2 D-Glucose  (cytosol)
   Genes: k141_113_14 or k141_32_71
Subsystem: Laminarine Metabolism

1. MCBTS3
   ATP + (R)-3-Hydroxybutanoate + 2 L-Lysine + 2 Nicotinamide adenine dinucleotide phosphate + 3.5 O2 + Octanoyl-CoA (n-C8:0CoA) + Salicylate + L-Serine => ADP + Carboxymycobactin T (R=8 carbon, final carbon is carboxyl group) + CO2 + Coenzyme A + 5 H2O + 2 H+ + 2 Nicotinamide adenine dinucleotide phosphate - reduced + Phosphate  (cytosol)
   Genes: k141_63_27
Subsystem: Membrane Metabolism

1. 2-C-methyl-D-erythritol 4-phosphate cytidylyltransferase
   2-C-methyl-D-erythritol 4-phosphate + CTP + H+ => 4-(cytidine 5'-diphospho)-2-C-methyl-D-erythritol + Diphosphate  (cytosol)
   Genes: k141_127_91 or k141_25_7
Subsystem: Cofactor and Prosthetic Group Biosynthesis, Terpenoid backbone biosynthesis

1. Myo-inositol 1-phosphatase
   H2O + 1D-myo-Inositol 1-phosphate => Myo-Inositol + Phosphate  (cytosol)
   Genes: k141_29_26
2. UDP-N-acetylglucosamine 1-carboxyvinyltransferase
   Phosphoenolpyruvate + UDP-N-acetyl-D-glucosamine => Phosphate + UDP-N-acetyl-3-O-(1-carboxyvinyl)-D-glucosamine  (cytosol)
   Genes: k141_110_136
Subsystem: Cell Wall/Membrane/Envelope Metabolism

1. 5, 10 methylenetetrahydrofolate reductase NADPH, EC 1.5.1.20
   2 H+ + 5,10-Methylenetetrahydrofolate + Nicotinamide adenine dinucleotide phosphate - reduced => 5-Methyltetrahydrofolate + Nicotinamide adenine dinucleotide phosphate  (cytosol)
   Genes: k141_32_157 or k141_52_4
Subsystem: Cofactor biosynthesis: Folate biosynthesis

1. NDH 1
   3 H+ [cytosol] + Menaquinone 6 [cytosol] + Nicotinamide adenine dinucleotide phosphate - reduced [cytosol] => 2 H+ [extracellular space] + Menaquinol 6 [cytosol] + Nicotinamide adenine dinucleotide phosphate [cytosol]
   Genes: k141_32_100 and k141_60_145 and k141_60_146 and k141_60_148 and k141_60_152 and k141_60_154
Subsystem: Respiratory chain

1. Ammomnium proton dissociation
   H+ + Ammonia <=> Ammonium  (cytosol)
   Genes: none (spontaneous)
Subsystem: Other

1. Nucleoside-triphosphatase (ATP), EC 3.6.1.15, 3.6.1.3, 3.6.1.5, 3.6.1.8, 3.6.3.1, 3.6.3.10, 3.6.3.11, 3.6.3.12, 3.6.3.14, 3.6.3.15, 3.6.3.16, 3.6.3.17, 3.6.3.18, 3.6.3.19, 3.6.3.2, 3.6.3.20, 3.6.3.21, 3.6.3.22, 3.6.3.23, 3.6.3.24, 3.6.3.25, 3.6.3.26, 3.6.3.27, 3.6.3.28, 3.6.3.29, 3.6.3.3, 3.6.3.30, 3.6.3.31, 3.6.3.32, 3.6.3.33, 3.6.3.34, 3.6.3.35, 3.6.3.36, 3.6.3.37, 3.6.3.38, 3.6.3.39, 3.6.3.4, 3.6.3.40, 3.6.3.41, 3.6.3.42, 3.6.3.43, 3.6.3.44, 3.6.3.46, 3.6.3.47, 3.6.3.48, 3.6.3.49, 3.6.3.5, 3.6.3.50, 3.6.3.51, 3.6.3.52, 3.6.3.53, 3.6.3.54, 3.6.3.6, 3.6.3.7, 3.6.3.8, 3.6.3.9, 3.6.4.1, 3.6.4.10, 3.6.4.11, 3.6.4.12, 3.6.4.13, 3.6.4.2, 3.6.4.3, 3.6.4.4, 3.6.4.5, 3.6.4.6, 3.6.4.7, 3.6.4.8, 3.6.4.9
   ATP + H2O => ADP + H+ + Phosphate  (cytosol)
   Genes: k141_30_54 or k141_43_82
2. ATP maintenance requirement, EC 3.6.1.15, 3.6.1.3, 3.6.1.5
   ATP + H2O => ADP + H+ + Phosphate  (cytosol)
Subsystem: Biomass and maintenance functions

1. OPET decarboxylase
   5-Carboxy-2-oxohept-3-enedioate + H+ => 2-Hydroxyhepta-2-4-dienedioate + CO2  (cytosol)
   Genes: k141_71_12
Subsystem: Aromatic Acid Breakdown

1. Pyruvate dehydrogenase (lipoamide), EC 1.2.4.1
   H+ + Lipoamide + Pyruvate => S-Acetyldihydrolipoamide + CO2  (cytosol)
   Genes: k141_87_29
2. Pyruvate dehydrogenase (dihydrolipoamide) reversible, EC 2.3.1.12, 2.3.1.168
   S-Acetyldihydrolipoamide + Coenzyme A <=> Acetyl-CoA + Dihydrolipoamide  (cytosol)
   Genes: k141_87_29
Subsystem: Gluconeogenesis

1. Phenethylamine oxidase, EC 1.4.3.21, 1.4.3.22, 1.4.3.4, 1.4.3.6
   H2O + O2 + Phenethylamine => Hydrogen peroxide + Ammonium + Phenylacetaldehyde  (cytosol)
Subsystem: Phenylalanine metabolism

1. PhenylethylalcoholPQQ oxidoreductase
   Phenylethyl alcohol + Pyrroloquinoline-quinone + H+ => Phenylacetaldehyde + Reduced pyrroloquinoline-quinone  (periplasm)
Subsystem: Aromatic Compounds Degradation, Phenylacetyl CoA Catabolom

1. Polyphosphate utilization  GDP dependent
   47 GDP + Polyphosphate 50 => 47 GTP + Inorganic triphosphate  (cytosol)
   Genes: k141_67_9
2. Polyphosphate kinase  PolyP synthesis
   47 ATP + Inorganic triphosphate <=> 47 ADP + Polyphosphate 50  (cytosol)
   Genes: k141_67_9
Subsystem: Inorganic polyphosphates metabolism

1. 4'-Phosphopantothenate:L-cysteine ligase, EC 6.3.2.5
   D-4'-Phosphopantothenate + ATP + L-Cysteine => N-((R)-4-Phosphopantothenoyl)-L-cysteine + AMP + H+ + Diphosphate  (cytosol)
   Genes: k141_35_180
Subsystem: CoA Biosynthesis

1. Pseudouridylate synthase
   Alpha-D-Ribose 5-phosphate + Uracil => H2O + Pseudouridine 5 phosphate  (cytosol)
   Genes: k141_66_90
Subsystem: Translation

1. Pyridoxine oxidase, EC 1.1.3.12, 1.4.3.5
   O2 + Pyridoxine => Hydrogen peroxide + Pyridoxal  (cytosol)
   Genes: k141_39_37
Subsystem: Vitamin B6 metabolism

1. Pyridoxal oxidase, EC 1.4.3.5
   2 Hydrogen peroxide + Pyridoxamine => 2 H2O + Ammonium + 0.5 O2 + Pyridoxal  (cytosol)
   Genes: k141_39_37
Subsystem: Pyridoxine Metabolism

1. Raffinose hydrolyzing enzyme, EC 3.2.1.26
   H2O + Raffinose => D-Fructose + Melibiose  (cytosol)
   Genes: k141_45_27 or k141_74_5
Subsystem: Raffinose Metabolism

1. Sucrose phosphate synthase, EC 2.4.1.14
   D-Fructose 6-phosphate + UDPglucose => H+ + Sucrose 6-phosphate + UDP  (cytosol)
   Genes: k141_62_193
Subsystem: Glycogen and sucrose metabolism

1. Succinate:fumarate antiporter
   Fumarate [extracellular space] + Succinate [cytosol] <=> Fumarate [cytosol] + Succinate [extracellular space]
   Genes: k141_136_14
Subsystem: FUM transport

1. THZSN
   L-Cysteine + 1-deoxy-D-xylulose + L-Tyrosine => 4-Hydroxy-benzyl alcohol + 4-Methyl-5-(2-hydroxyethyl)-thiazole + CO2 + H2O + 2 H+ + Ammonium + Pyruvate  (cytosol)
   Genes: k141_16_121
Subsystem: Thiamin Biosynthesis

1. Tryptophan transaminase, EC 2.6.1.27
   2-Oxoglutarate + L-Tryptophan <=> L-Glutamate + Indolepyruvate  (cytosol)
   Genes: k141_101_330 or k141_25_19 or k141_35_47 or k141_40_11
Subsystem: Tryptophan metabolism

1. UDP-N-acetyl-D-glucosamine 2-epimerase (Hydrolysis), EC 3.2.1.183, 5.1.3.14, 5.1.3.7
   H2O + UDP-N-acetyl-D-glucosamine <=> N-Acetyl-D-mannosamine + H+ + UDP  (cytosol)
   Genes: k141_127_24 or k141_62_14 or k141_62_216 or k141_83_12
2. UDP-N-acetylglucosamine 4-epimerase, EC 5.1.3.2, 5.1.3.7
   UDP-N-acetyl-D-glucosamine <=> UDP-N-acetyl-D-galactosamine  (cytosol)
   Genes: k141_127_85 or k141_16_11 or k141_62_14
Subsystem: Aminosugar metabolism